One subsystem of Published model iBsu1103, a genome-scale metabolic model of an organism that the file does not name: 2 reactions and 2 genes.
The model file names no subsystems; reactions are grouped by the subsystem or pathway that their identifiers have in BiGG, VMH, KEGG or MetaCyc, so a group may be only a fragment of its pathway.

1. L-Alanine racemase, EC 5.1.1.1
   L-Alanine <-> D-Alanine  (cytosol)
   Genes: peg.464

2. D-AlanineD-Alanine ligase (ADP-forming), EC 6.3.2.4
   ATP + 2 D-Alanine -> ADP + Phosphate + H+ + Ala-Ala  (cytosol)
   Genes: peg.456

Subsystem: D-Alanine metabolism